One subsystem of lane821s003044_shovill (franciscozorrilla/soil_auxo), a genome-scale metabolic model of an organism or community that the file does not name: 93 reactions and 3 genes.
The model file names no subsystems; reactions are grouped by the subsystem or pathway that their identifiers have in BiGG, VMH, KEGG or MetaCyc, so a group may be only a fragment of its pathway.

reaction | equation | compartment | EC | gene rule | PMID
23cAMP transport via diffusion (extracellular to periplasm) | 2',3'-Cyclic AMP [extracellular space] <-> 2',3'-Cyclic AMP [periplasm] | several | - | - | -
23cCMP transport via diffusion (extracellular to periplasm) | 2',3'-Cyclic CMP [extracellular space] <-> 2',3'-Cyclic CMP [periplasm] | several | - | - | -
23cGMP transport via diffusion (extracellular to periplasm) | 2',3'-Cyclic GMP [extracellular space] <-> 2',3'-Cyclic GMP [periplasm] | several | - | - | -
23cUMP transport via diffusion (extracellular to periplasm) | 2',3'-Cyclic UMP [extracellular space] <-> 2',3'-Cyclic UMP [periplasm] | several | - | - | -
N-Acetyl-D-glucosamine transport via diffusion (extracellular to periplasm) | N-Acetyl-D-glucosamine [extracellular space] <-> N-Acetyl-D-glucosamine [periplasm] | several | - | - | -
Acetate transport via diffusion (extracellular to periplasm) | Acetate [extracellular space] <-> Acetate [periplasm] | several | - | contig00005_17 or contig00037_62 | -
Agmatine transport via diffusion (extracellular to periplasm) | Agmatine [extracellular space] <-> Agmatine [periplasm] | several | - | - | -
Alpha-ketoglutarate transport via diffusion (extracellular to periplasm) | 2-Oxoglutarate [extracellular space] <-> 2-Oxoglutarate [periplasm] | several | - | - | -
L-alanine transport via diffusion (extracellular to periplasm) | L-Alanine [extracellular space] <-> L-Alanine [periplasm] | several | - | - | -
Arsenite transport via diffusion (extracellular to periplasm) | Arsenite [extracellular space] <-> Arsenite [periplasm] | several | - | - | -
Butanesulfonate transport via diffusion (extracellular to periplasm) | Butanesulfonate [extracellular space] <-> Butanesulfonate [periplasm] | several | - | contig00005_17 or contig00037_62 | -
Butyrate transport via diffusion (extracellular to periplasm) | Butyrate (n-C4:0) [extracellular space] <-> Butyrate (n-C4:0) [periplasm] | several | - | contig00005_17 or contig00037_62 | -
Calcium (Ca+2) transport via diffusion (extracellular to periplasm) | Calcium [extracellular space] <-> Calcium [periplasm] | several | 3.6.3.8 | contig00005_17 or contig00037_62 | -
Cadmium (Cd+2) transport via diffusion (extracellular to periplasm) | Cadmium [extracellular space] <-> Cadmium [periplasm] | several | - | contig00005_17 or contig00037_62 | -
Chloride (Cl-1) transport via diffusion (extracellular to periplasm) | Chloride [extracellular space] <-> Chloride [periplasm] | several | - | contig00005_17 or contig00037_62 | -
Chloramphenicol transport via diffusion (extracellular to periplasm) | Chloramphenicol [extracellular space] <-> Chloramphenicol [periplasm] | several | - | - | -
CO2 transport via diffusion (extracellular to periplasm) | CO2 [extracellular space] <-> CO2 [periplasm] | several | - | contig00005_17 or contig00037_62 (can also be spontaneous) | -
Cobalt (Co+2) transport via diffusion (extracellular to periplasm) | Co2+ [extracellular space] <-> Co2+ [periplasm] | several | - | contig00005_17 or contig00037_62 | -
L-carnitine transport via diffusion (extracellular to periplasm) | L-Carnitine [extracellular space] <-> L-Carnitine [periplasm] | several | - | - | -
Copper (Cu+2) transport via diffusion (extracellular to periplasm) | Copper [extracellular space] <-> Copper [periplasm] | several | - | contig00005_17 or contig00037_62 | -
Copper (Cu+1) transport via diffusion (extracellular to periplasm) | Cu+ [extracellular space] <-> Cu+ [periplasm] | several | - | contig00005_17 or contig00037_62 | -
Cytidine transport via diffusion (extracellular to periplasm) | Cytidine [extracellular space] <-> Cytidine [periplasm] | several | - | - | -
Decanoate transport via diffusion (extracellular to periplasm) | Decanoate (n-C10:0) [extracellular space] <-> Decanoate (n-C10:0) [periplasm] | several | - | - | -
Doxorubicin transport via diffusion (extracellular to periplasm) | Doxorubicin [extracellular space] <-> Doxorubicin [periplasm] | several | - | - | -
Ethanesulfonate transport via diffusion (extracellular to periplasm) | Ethanesulfonate [extracellular space] <-> Ethanesulfonate [periplasm] | several | - | contig00005_17 or contig00037_62 | -
Ethanol transport via diffusion (extracellular to periplasm) | Ethanol [extracellular space] <-> Ethanol [periplasm] | several | - | contig00005_17 or contig00037_62 | -
Iron (II) transport via diffusion (extracellular to periplasm) | Fe2+ [extracellular space] <-> Fe2+ [periplasm] | several | - | contig00005_17 or contig00037_62 | -
Iron (III) transport via diffusion (extracellular to periplasm) | Iron (Fe3+) [extracellular space] <-> Iron (Fe3+) [periplasm] | several | - | contig00005_17 or contig00037_62 | -
Formate transport via diffusion (extracellular to periplasm) | Formate [extracellular space] <-> Formate [periplasm] | several | - | contig00005_17 or contig00037_62 | -
Fructoselysine transporter via diffusion (extracellular) | Fructoselysine [extracellular space] <-> Fructoselysine [periplasm] | several | - | - | -
Fumarate transport via diffusion (extracellular to periplasm) | Fumarate [extracellular space] <-> Fumarate [periplasm] | several | - | - | -
Fusidic acid transport via diffusion (extracellular to periplasm) | Fusidic acid [extracellular space] <-> Fusidic acid [periplasm] | several | - | - | -
Glycero-3-phosphocholine transport via diffusion (extracellular to periplasm) | Sn-Glycero-3-phosphocholine [extracellular space] <-> Sn-Glycero-3-phosphocholine [periplasm] | several | - | - | -
Beta D-galactose transport via diffusion (extracellular to periplasm) | Beta D-Galactose [extracellular space] <-> Beta D-Galactose [periplasm] | several | - | - | -
D-galacturonate transport via diffusion (extracellular to periplasm) | D-Galacturonate [extracellular space] <-> D-Galacturonate [periplasm] | several | - | contig00005_17 or contig00037_62 | -
D-gluconate transport via diffusion (extracellular to periplasm) | D-Gluconate [extracellular space] <-> D-Gluconate [periplasm] | several | - | - | -
Glycerol-2-phosphate transport via diffusion (extracellular to periplasm) | Glycerol 2-phosphate [extracellular space] <-> Glycerol 2-phosphate [periplasm] | several | - | - | -
Glycerol transport via diffusion (extracellular to periplasm) | Glycerol [extracellular space] <-> Glycerol [periplasm] | several | - | contig00005_17 or contig00037_62 | -
Guanosine transport via diffusion (extracellular to periplasm) | Guanosine [extracellular space] <-> Guanosine [periplasm] | several | - | - | -
H2O transport via diffusion (extracellular to periplasm) | H2O [extracellular space] <-> H2O [periplasm] | several | - | contig00005_17 or contig00037_62 or contig00057_11 (can also be spontaneous) | -
Hydrogen transport via diffusion (extracellular to periplasm) | Hydrogen [extracellular space] <-> Hydrogen [periplasm] | several | - | contig00005_17 or contig00037_62 | -
3-hydroxycinnamic acid transport via diffusion (extracellular to periplasm) | 3-hydroxycinnamic acid [extracellular space] <-> 3-hydroxycinnamic acid [periplasm] | several | - | - | -
L-homoserine transport via diffusion (extracellular to periplasm) | L-Homoserine [extracellular space] <-> L-Homoserine [periplasm] | several | - | - | -
Hexanoate transport via diffusion (extracellular to periplasm) | Hexanoate (n-C6:0) [extracellular space] <-> Hexanoate (n-C6:0) [periplasm] | several | - | - | -
Hypoxanthine transport via diffusion (extracellular to periplasm) | Hypoxanthine [extracellular space] <-> Hypoxanthine [periplasm] | several | - | contig00005_17 or contig00037_62 | -
Proton transport via diffusion (extracellular to periplasm) | H+ [extracellular space] <-> H+ [periplasm] | several | - | contig00005_17 or contig00037_62 | -
L-isoleucine transport via diffusion (extracellular to periplasm) | L-Isoleucine [extracellular space] <-> L-Isoleucine [periplasm] | several | - | contig00005_17 or contig00037_62 | -
Indole transport via diffusion (extracellular to periplasm) | Indole [extracellular space] <-> Indole [periplasm] | several | - | - | -
Isethionate transport via diffusion (extracellular to periplasm) | Isethionic acid [extracellular space] <-> Isethionic acid [periplasm] | several | - | contig00005_17 or contig00037_62 | -
Potassium transport via diffusion (extracellular to periplasm) | Potassium [extracellular space] <-> Potassium [periplasm] | several | - | contig00005_17 or contig00037_62 | -
L-leucine transport via diffusion (extracellular to periplasm) | L-Leucine [extracellular space] <-> L-Leucine [periplasm] | several | - | contig00005_17 or contig00037_62 | -
L-lysine transport via diffusion (extracellular to periplasm) | L-Lysine [extracellular space] <-> L-Lysine [periplasm] | several | - | contig00005_17 or contig00037_62 | -
D-Malate transport via diffusion (extracellular to periplasm) | D-Malate [extracellular space] <-> D-Malate [periplasm] | several | - | - | -
Melibiose transport via diffusion (extracellular to periplasm) | Melibiose [extracellular space] <-> Melibiose [periplasm] | several | - | - | -
Methanol transport via diffusion (extracellular to periplasm) | Methanol [extracellular space] <-> Methanol [periplasm] | several | - | contig00005_17 or contig00037_62 (can also be spontaneous) | -
D-methionine transport via diffusion (extracellular to periplasm) | D-Methionine [extracellular space] <-> D-Methionine [periplasm] | several | - | - | -
L-methionine transport via diffusion (extracellular to periplasm) | L-Methionine [extracellular space] <-> L-Methionine [periplasm] | several | - | - | -
Magnesium (Mg+2) transport via diffusion (extracellular to periplasm) | Magnesium [extracellular space] <-> Magnesium [periplasm] | several | - | contig00005_17 or contig00037_62 | -
Manganese (Mn+2) transport via diffusion (extracellular to periplasm) | Manganese [extracellular space] <-> Manganese [periplasm] | several | - | contig00005_17 or contig00037_62 | -
Molybdate transport via diffusion (extracellular to periplasm) | Molybdate [extracellular space] <-> Molybdate [periplasm] | several | - | contig00005_17 or contig00037_62 | -
Methanesulfonate transport via diffusion (extracellular to periplasm) | Methanesulfonate [extracellular space] <-> Methanesulfonate [periplasm] | several | - | contig00005_17 or contig00037_62 | -
Sodium transport via diffusion (extracellular to periplasm) | Sodium [extracellular space] <-> Sodium [periplasm] | several | - | contig00005_17 or contig00037_62 | -
Ammonia transport via diffusion (extracellular to periplasm) | Ammonium [extracellular space] <-> Ammonium [periplasm] | several | - | contig00005_17 or contig00037_62 (can also be spontaneous) | -
Nickel transport via diffusion (extracellular to periplasm) | Nickel [extracellular space] <-> Nickel [periplasm] | several | - | contig00005_17 or contig00037_62 | -
Nitrite transport via diffusion (extracellular to periplasm) | Nitrite [extracellular space] <-> Nitrite [periplasm] | several | - | contig00005_17 or contig00037_62 | -
Nitrate transport via diffusion (extracellular to periplasm) | Nitrate [extracellular space] <-> Nitrate [periplasm] | several | - | contig00005_17 or contig00037_62 | -
Oxygen transport via diffusion (extracellular to periplasm) | O2 [extracellular space] <-> O2 [periplasm] | several | - | none (spontaneous) | -
Oxaloacetate transport via diffusion extracellular to periplasm | Oxaloacetate [extracellular space] <-> Oxaloacetate [periplasm] | several | 5.3.2.2 | - | -
Octanoate transport via diffusion (extracellular to periplasm) | Octanoate (n-C8:0) [extracellular space] <-> Octanoate (n-C8:0) [periplasm] | several | - | - | -
Orotate transport via diffusion (extracellular to periplasm) | Orotate [extracellular space] <-> Orotate [periplasm] | several | - | - | -
L-phenylalanine transport via diffusion (extracellular to periplasm) | L-Phenylalanine [extracellular space] <-> L-Phenylalanine [periplasm] | several | - | - | -
Phosphate transport via diffusion (extracellular to periplasm) | Phosphate [extracellular space] <-> Phosphate [periplasm] | several | - | contig00005_17 or contig00037_62 | -
Pantothenate transport via diffusion (extracellular to periplasm) | (R)-Pantothenate [extracellular space] <-> (R)-Pantothenate [periplasm] | several | - | - | -
Propionate transport via diffusion | Propionate (n-C3:0) [extracellular space] <-> Propionate (n-C3:0) [periplasm] | several | - | contig00005_17 or contig00037_62 | -
L-Prolinylglycine transport via diffusion (extracellular to periplasm) | L-Prolinylglycine [extracellular space] <-> L-Prolinylglycine [periplasm] | several | - | - | -
L-proline transport via diffusion (extracellular to periplasm) | L-Proline [extracellular space] <-> L-Proline [periplasm] | several | - | - | -
Pyruvate transport via diffusion (extracellular to periplasm) | Pyruvate [extracellular space] <-> Pyruvate [periplasm] | several | - | contig00005_17 or contig00037_62 | -
Ribose transport via diffusion (extracellular to periplasm) | D-Ribose [extracellular space] <-> D-Ribose [periplasm] | several | - | - | -
Shikimate transport via diffusion (extracellular to periplasm) | Shikimate [extracellular space] <-> Shikimate [periplasm] | several | - | - | -
Sulfite transport via diffusion (extracellular to periplasm) | Sulfite [extracellular space] <-> Sulfite [periplasm] | several | - | contig00005_17 or contig00037_62 | -
Sulfate transport via diffusion (extracellular to periplasm) | Sulfate [extracellular space] <-> Sulfate [periplasm] | several | - | contig00005_17 or contig00037_62 | -
Spermidine transport via diffusion (extracellular to periplasm) | Spermidine [extracellular space] <-> Spermidine [periplasm] | several | - | - | -
Sulfoaceate transport via diffusion (extracellular to periplasm) | Sulfoacetate [extracellular space] <-> Sulfoacetate [periplasm] | several | - | contig00005_17 or contig00037_62 | -
Taurine transport via diffusion (extracellular to periplasm) | Taurine [extracellular space] <-> Taurine [periplasm] | several | - | contig00005_17 or contig00037_62 | -
Thiamine transport via diffusion (extracellular to periplasm) | Thiamin [extracellular space] <-> Thiamin [periplasm] | several | - | - | -
Trehalose transport via diffusion (extracellular to periplasm) | Trehalose [extracellular space] <-> Trehalose [periplasm] | several | - | - | -
L-tryptophan transport via diffusion (extracellular to periplasm) | L-Tryptophan [extracellular space] <-> L-Tryptophan [periplasm] | several | - | - | -
Thiosulfate transport via diffusion (extracellular to periplasm) | Thiosulfate [extracellular space] <-> Thiosulfate [periplasm] | several | - | contig00005_17 or contig00037_62 | -
Tetracycline transport via diffusion (extracellular to periplasm) | Tetracycline [extracellular space] <-> Tetracycline [periplasm] | several | - | - | -
L-tyrosine transport via diffusion (extracellular to periplasm) | L-Tyrosine [extracellular space] <-> L-Tyrosine [periplasm] | several | - | - | -
L-valine transport via diffusion (extracellular to periplasm) | L-Valine [extracellular space] <-> L-Valine [periplasm] | several | - | contig00005_17 or contig00037_62 | -
D-xylose transport via diffusion (extracellular to periplasm) | D-Xylose [extracellular space] <-> D-Xylose [periplasm] | several | - | - | -
Zinc (Zn+2) transport via diffusion (extracellular to periplasm) | Zinc [extracellular space] <-> Zinc [periplasm] | several | - | contig00005_17 or contig00037_62 | -

Genes: contig00005_17, contig00037_62, contig00057_11

Subsystem: Transport, Outer Membrane Porin